Secondary transporters in an organism or community that the file does not name
Subsystem of SRR9205558.asm1 (Gibbons-Lab/2021_microbiome_course_data), a genome-scale metabolic model of an organism or community that the file does not name. It holds 6 reactions and 7 genes.
The model file names no subsystems; reactions are grouped by the subsystem or pathway that their identifiers have in BiGG, VMH, KEGG or MetaCyc, so a group may be only a fragment of its pathway.

reaction | equation | compartment | EC | gene rule | PMID
ABG4t2 | 4-aminobenzoate-glutamate [extracellular space] + H+ [extracellular space] → 4-aminobenzoate-glutamate [cytosol] + H+ [cytosol] | several | - | k141_68_235 | -
CAt6 | Calcium [cytosol] + Sodium [extracellular space] ⇌ Calcium [extracellular space] + Sodium [cytosol] | several | - | k141_100_176 | -
GALt2_3 | Beta D-Galactose [extracellular space] + H+ [extracellular space] → Beta D-Galactose [cytosol] + H+ [cytosol] | several | - | - | -
NAt6 | H+ [extracellular space] + Sodium [extracellular space] → H+ [cytosol] + Sodium [cytosol] | several | - | k141_20_284 or k141_36_8 or k141_96_254 | -
D sorbitol transport in via proton symport | H+ [extracellular space] + D-Sorbitol [extracellular space] → H+ [cytosol] + D-Sorbitol [cytosol] | several | - | k141_100_165 | -
Major Facilitator(MFS) TCDB:2.A.1.14.6 | Sodium [extracellular space] + Phosphate [extracellular space] → Sodium [cytosol] + Phosphate [cytosol] | several | - | k141_108_87 | -

Genes: k141_68_235, k141_100_176, k141_20_284, k141_36_8, k141_96_254, k141_100_165, k141_108_87